Glyoxylate and dicarboxylate metabolism in Yokenella regensburgei ATCC 43003
Subsystem of AGORA 1.03 Yokenella regensburgei ATCC 43003, a genome-scale metabolic model of Yokenella regensburgei ATCC 43003. It holds 8 reactions and 16 genes.

1. Formate Dehydrogenase (FDH), EC 1.2.1.2
   Formate + NAD+ => CO2 + NADH  (cytosol)
   Genes: g.23117.CDS.3472 or (g.23117.CDS.3231 or g.23117.CDS.3803 or g.23117.CDS.3189) or g.23117.CDS.3026 or (g.23117.CDS.1242 or g.23117.CDS.1060 or g.23117.CDS.1201) or g.23117.CDS.981 or g.23117.CDS.1892 or g.23117.CDS.1345

2. Glyoxylate synthase, reversible (GLXS)
   CoA + H+ + (S)-malate(2-) <=> Acetyl-CoA + glyoxylate + H2O  (cytosol)
   Genes: g.23117.CDS.370

3. Glyoxylate Oxidase (GLXO1)
   glyoxylate + H2O + NAD+ => 2 H+ + NADH + oxalate(2-)  (cytosol)
   Genes: g.23117.CDS.1883

4. Glycerate Kinase (GLYCK2), EC 2.7.1.165, 2.7.1.31
   ATP + D-glycerate => D-Glycerate 2-phosphate + ADP + H+  (cytosol)
   Genes: g.23117.CDS.4132 or g.23117.CDS.3306

5. Ketohexokinase (D-Xylulose) (KHK2)
   ATP + D-xylulose => ADP + H+ + D-Xylulose 1-phosphate  (cytosol)

6. D-Fructose 1-Phosphate D-Glyceraldehyde-3-Phosphate-Lyase (FBA4), EC 4.1.2.19
   D-Xylulose 1-phosphate <=> Dihydroxyacetone phosphate + glycolaldehyde  (cytosol)

7. lacaldehyde reductase (S-propane-1,2-diol forming) (LCARS), EC 1.1.1.77
   H+ + (S)-lactaldehyde + NADH <=> (S)-propane-1,2-diol + NAD+  (cytosol)

8. Phosphoglycolate Phosphatase (PGLYCP), EC 3.1.3.18
   2-phosphonatoglycolate(3-) + H2O => glycolate + phosphate  (cytosol)
   Genes: g.23117.CDS.1691